SRR9219989.asm1 (Gibbons-Lab/2021_microbiome_course_data): Vitamin B12 and protoheme metabolism
Organism: an organism or community that the file does not name
3 reactions and 2 genes.
The model file names no subsystems; reactions are grouped by the subsystem or pathway that their identifiers have in BiGG, VMH, KEGG or MetaCyc, so a group may be only a fragment of its pathway.

reaction | equation | compartment | EC | gene rule | PMID
GDOCBIK | Adenosyl cobinamide + GTP <=> Adenosyl cobinamide phosphate + GDP + H+ | cytosol | - | k141_110_30 | -
SAMU3 | S-Adenosyl-L-methionine + 7 H+ + Uroporphyrinogen III => S-Adenosyl-L-homocysteine + Precorrin-1 | cytosol | - | k141_188_32 | -
ALMPC | S-Adenosyl-L-methionine + Precorrin-1 => S-Adenosyl-L-homocysteine + Dihydrosirohydrochlorin + 8 H+ | cytosol | - | k141_188_32 | -